Chloroalkane and chloroalkene degradation in Streptomyces albus J1074
Subsystem of KEGG-3 (Salb-GEM), a genome-scale metabolic model of Streptomyces albus J1074. It holds 12 reactions and 21 genes.

1. Formaldehyde:NAD+ oxidoreductase (R00604), EC 1.2.1.46
   H2O + NAD+ + Formaldehyde <-> NADH + Formate + H+  (system)
   Genes: WP_003951429.1 or WP_015507379.1
   Note: Included by getKEGGModelFromOrganism (using HMMs)

2. trichloroethene,NADH:oxygen oxidoreductase (formate-forming) (R09152), EC 1.14.12.11
   2 H2O + NADH + Oxygen + H+ + Trichloroethene <-> NAD+ + 2 Formate + 3 Hydrochloric acid  (system)
   Genes: WP_003947900.1 or WP_015508020.1
   Note: Included by getKEGGModelFromOrganism (using HMMs)

3. 1,2-Dichloroethane halidohydrolase (R05284), EC 3.8.1.5
   H2O + 1,2-Dichloroethane <-> Hydrochloric acid + 2-Chloroethanol  (system)
   Genes: WP_003949642.1 or WP_003949105.1 or WP_003949617.1
   Note: Included by getKEGGModelFromOrganism (using HMMs)

4. Chloroacetic acid halidohydrolase (R05287), EC 3.8.1.2, 3.8.1.3
   H2O + Chloroacetic acid <-> Glycolate + Hydrochloric acid  (system)
   Genes: WP_003949014.1 or WP_003949105.1
   Note: Included by getKEGGModelFromOrganism (using HMMs)

5. trans-1,3-Dichloropropene chlorohydrolase (R05367), EC 3.8.1.5
   H2O + trans-1,3-Dichloropropene <-> Hydrochloric acid + trans-3-Chloro-2-propene-1-ol  (system)
   Genes: WP_003949642.1 or WP_003949105.1 or WP_003949617.1
   Note: Included by getKEGGModelFromOrganism (using HMMs)

6. cis-1,3-Dichloropropene chlorohydrolase (R05368), EC 3.8.1.5
   H2O + cis-1,3-Dichloropropene <-> Hydrochloric acid + cis-3-Chloro-2-propene-1-ol  (system)
   Genes: WP_003949642.1 or WP_003949105.1 or WP_003949617.1
   Note: Included by getKEGGModelFromOrganism (using HMMs)

7. cis-3-chloro-2-propene-1-ol:NAD+ oxidoreductase (R05234), EC 1.1.1.1
   NAD+ + cis-3-Chloro-2-propene-1-ol <-> NADH + H+ + cis-3-Chloroallyl aldehyde  (system)
   Genes: WP_015508323.1 or WP_003946786.1 or WP_003947267.1 or WP_015508313.1 or WP_003946788.1 or WP_008405136.1 or WP_003948913.1
   Note: Included by getKEGGModelFromOrganism (using HMMs)

8. rxn06890 (R05238), EC 1.2.1.3
   H2O + cis-3-Chloroallyl aldehyde <-> 2 H+ + cis-3-Chloroacrylic acid  (system)
   Genes: WP_003948365.1 or WP_003951158.1 or WP_008410350.1 or WP_008409424.1 or WP_008410488.1 or WP_003951987.1
   Note: Included by getKEGGModelFromOrganism (using HMMs)

9. trans-3-Chloro-2-propene-1-ol:NAD+ oxidoreductase (R05233), EC 1.1.1.1
   NAD+ + trans-3-Chloro-2-propene-1-ol <-> NADH + H+ + trans-3-Chloroallyl aldehyde  (system)
   Genes: WP_015508323.1 or WP_003946786.1 or WP_003947267.1 or WP_015508313.1 or WP_003946788.1 or WP_008405136.1 or WP_003948913.1
   Note: Included by getKEGGModelFromOrganism (using HMMs)

10. rxn03552 (R05237), EC 1.2.1.3
   H2O + trans-3-Chloroallyl aldehyde <-> 2 H+ + trans-3-Chloroacrylic acid  (system)
   Genes: WP_003948365.1 or WP_003951158.1 or WP_008410350.1 or WP_008409424.1 or WP_008410488.1 or WP_003951987.1
   Note: Included by getKEGGModelFromOrganism (using HMMs)

11. Chloroacetaldehyde:NAD+ oxidoreductase (R05286), EC 1.2.1.3
   H2O + NAD+ + Chloroacetaldehyde <-> NADH + H+ + Chloroacetic acid  (system)
   Genes: WP_003948365.1 or WP_003951158.1 or WP_008410350.1 or WP_008409424.1 or WP_008410488.1 or WP_003951987.1
   Note: Included by getKEGGModelFromOrganism (using HMMs)

12. trichloroethene,NADH:oxygen oxidoreductase (glyoxylate-forming) (R09151), EC 1.14.12.11
   H2O + NADH + Oxygen + H+ + Trichloroethene -> NAD+ + Glyoxylate + 3 Hydrochloric acid  (system)
   Genes: WP_003947900.1 or WP_015508020.1
   Note: Included by getKEGGModelFromOrganism (using HMMs)

Genes: WP_003951429.1, WP_015507379.1, WP_015508323.1, WP_003946786.1, WP_003947267.1, WP_015508313.1, WP_003946788.1, WP_008405136.1, WP_003948913.1, WP_003948365.1, WP_003951158.1, WP_008410350.1, WP_008409424.1, WP_008410488.1, WP_003951987.1, WP_003949642.1, WP_003949105.1, WP_003949617.1, WP_003949014.1, WP_003947900.1, WP_015508020.1